Vitamin B2 metabolism in Staphylococcus aureus HI010
Subsystem of AGORA2 Staphylococcus aureus HI010, a genome-scale metabolic model of Staphylococcus aureus HI010, version 2.01. It holds 14 reactions and 13 genes.

reaction | equation | compartment | EC | gene rule | PMID
DB4PS: 3,4-Dihydroxy-2-butanone-4-phosphate synthase | D-ribulose 5-phosphate(2-) → 3,4-dihydroxy-2-butanone 4-phosphate + Formate + H+ | cytosol | 4.1.99.12 | 1156995.3.2425_6.peg | -
RBFSa: riboflavin synthase | 4-(1-D-Ribitylamino)-5-aminouracil + 3,4-dihydroxy-2-butanone 4-phosphate → 6,7-Dimethyl-8-(1-D-ribityl)lumazine + 2 H2O + phosphate | cytosol | 2.5.1.9 | 1156995.3.2424_8.peg | -
RBFSb: riboflavin synthase | 2 6,7-Dimethyl-8-(1-D-ribityl)lumazine → 4-(1-D-Ribitylamino)-5-aminouracil + Riboflavin | cytosol | 2.5.1.9 | 1156995.3.2426_10.peg | -
RBFK: Riboflavin Kinase | ATP + Riboflavin → ADP + FMN + H+ | cytosol | 2.7.1.26 | 1156995.3.1863_19_17.peg | -
FMNAT: FMN Adenylyltransferase | ATP + FMN + H+ → FAD + Diphosphate | cytosol | 2.7.7.2 | 1156995.3.1863_19_17.peg | -
FMNRx: FMN reductase | FMN + H+ + NADH → Reduced FMN + NAD+ | cytosol | 1.5.1.29 | SUU_RS09105 | -
DHPPDA2: diaminohydroxyphosphoribosylaminopryrimidine deaminase (25drapp) | 2,5-Diamino-6-(ribosylamino)-4-(3H)-pyrimidinone 5-phosphate + H2O + H+ → 5-Amino-6-(5-phosphoribosylamino)uracil + Ammonium | cytosol | 3.5.4.26 | 1156995.3.2427_2_5.peg | -
APRAUR: 5-amino-6-(5-phosphoribosylamino)uracil reductase | 5-Amino-6-(5-phosphoribosylamino)uracil + H+ + NADPH → 5-Amino-6-(5-phosphoribitylamino)uracil + NADP+ | cytosol | 1.1.1.193 | 1156995.3.2427_2_5.peg | -
PMDPHT: pyrimidine phosphatase | 5-Amino-6-(5-phosphoribitylamino)uracil + H2O → 4-(1-D-Ribitylamino)-5-aminouracil + phosphate | cytosol | 3.1.3.- | 1156995.3.1562.peg | -
FERO: Ferroxidase | 4 Fe2+ + 4 H+ + O2 → 4 Fe3+ + 2 H2O | cytosol | 1.16.3.1 | SUU_RS04605 | -
GTPCII: GTP cyclohydrolase II | GTP + 3 H2O → 2,5-Diamino-6-hydroxy-4-(5-phosphoribosylamino)-pyrimidine + Formate + 2 H+ + Diphosphate | cytosol | 3.5.4.25 | 1156995.3.2425_6.peg | -
DHPPDA: diaminohydroxyphosphoribosylaminopyrimidine deaminase | 2,5-Diamino-6-hydroxy-4-(5-phosphoribosylamino)-pyrimidine + H2O + H+ → 5-Amino-6-(5-phosphoribosylamino)uracil + Ammonium | cytosol | 3.5.4.26 | SUU_RS16125 and SUU_RS16125 | -
GTPDPK: GTP diphosphokinase | ATP + GTP → AMP + Guanosine 3-diphosphate 5-triphosphate + H+ | cytosol | 2.7.6.5 | SUU_RS15490 or (SUU_RS06420 or SUU_RS12070) | -
NTD5_a: 5-Nucleotidase (dTMP) | H2O + NMN → phosphate + N-Ribosylnicotinamide | cytosol | 3.1.3.35, 3.1.3.5, 3.1.3.89 | SUU_RS07575 | -